One subsystem of tarmodcandida (hongzhonglu/AlphaGEM), a genome-scale metabolic model of Saccharomyces cerevisiae S288C: 3 reactions and 2 genes.

- (R,R)-2,3-butanediol + NAD <-> (R)-acetoin + H+ + NADH in the cytosol. (R,R)-butanediol dehydrogenase (EC 1.1.1.4), encoded by A0A1D8PDC5.
- 2 acetaldehyde -> (R)-acetoin in the cytosol. acetaldehyde condensation (EC 4.1.1.-, 4.1.1.1, 4.1.1.43, 4.1.1.74), encoded by P83779. PMID 12902239.
- ATP + CoA + acetoacetate -> acetoacetyl-CoA + AMP + diphosphate in the cytosol. Acetoacetate:CoA ligase (AMP-forming) (EC 6.2.1.16), no gene assigned. added after the Biolog update (PR #149); rhea:16117;acetoacetate_C Source

Genes: A0A1D8PDC5, P83779

Subsystem: Butanoate metabolism